Terpenoid backbone biosynthesis in Rhodopseudomonas palustris HaA2
Subsystem of KBase model GCF_000013365.1, a genome-scale metabolic model of Rhodopseudomonas palustris HaA2. It holds 13 reactions and 9 genes.
The model file names no subsystems; reactions are grouped by the subsystem or pathway that their identifiers have in BiGG, VMH, KEGG or MetaCyc, so a group may be only a fragment of its pathway.

- NADPH + H+ + 1-Hydroxy-2-methyl-2-butenyl 4-diphosphate -> H2O + NADP + DMAPP in the cytosol. dimethyallyl diphosphate:NADP+ oxidoreductase (EC 1.17.1.2), encoded by RPB_RS06760 and RPB_RS08705.
- Isopentenyldiphosphate + DMAPP -> PPi + H+ + Geranyldiphosphate in the cytosol. Dimethylallyl-diphosphate:isopentenyl-diphosphate (EC 2.5.1.1), encoded by RPB_RS02615 and RPB_RS20190.
- Isopentenyldiphosphate + Geranyldiphosphate -> PPi + H+ + Farnesyldiphosphate in the cytosol. Geranyl-diphosphate:isopentenyl-diphosphate geranyltrans-transferase (EC 2.5.1.10), encoded by RPB_RS02615 and RPB_RS20190.
- Isopentenyldiphosphate + Farnesyldiphosphate -> PPi + H+ + Geranylgeranyl diphosphate in the cytosol. trans,trans-Farnesyl-diphosphate:isopentenyl-diphosphate farnesyltranstransferase (EC 2.5.1.29), encoded by RPB_RS20190.
- 8 Isopentenyldiphosphate + Farnesyldiphosphate <-> 8 PPi + 8 H+ + Bactoprenyl diphosphate in the cytosol. Undecaprenyl diphosphate synthase (EC 2.5.1.31), encoded by RPB_RS14225 and RPB_RS13550.
- 3 Isopentenyldiphosphate + Farnesyldiphosphate -> 3 PPi + 3 H+ + all-trans-Hexaprenyl diphosphate in the cytosol. (2E,6E)-farnesyl-diphosphate:isopentenyl-diphosphate farnesyltranstransferase (adding 3 isopentenyl units) (EC 2.5.1.83), no gene assigned.
- NADP + 2-C-methyl-D-erythritol4-phosphate <-> NADPH + H+ + 1-deoxy-D-xylulose5-phosphate in the cytosol. 1-Deoxy-D-xylulose-5-phosphate isomeroreductase (EC 1.1.1.267), encoded by RPB_RS14215.
- NADH + H+ + 1-Hydroxy-2-methyl-2-butenyl 4-diphosphate -> H2O + NAD + DMAPP in the cytosol. 1-hydroxy-2-methyl-2-(E)-butenyl 4-diphosphate reductase (dmpp) (EC 1.17.1.2), encoded by RPB_RS06760 and RPB_RS08705.
- NADH + H+ + 1-Hydroxy-2-methyl-2-butenyl 4-diphosphate -> H2O + NAD + Isopentenyldiphosphate in the cytosol. isopentenyl-diphosphate:NAD+ oxidoreductase (EC 1.17.1.2), encoded by RPB_RS06760 and RPB_RS08705.
- CTP + 2-C-methyl-D-erythritol4-phosphate <-> PPi + 4--cytidine5-diphospho-2-C-methyl-D-erythritol in the cytosol. CTP: 2-C-Methyl-D-erythritol 4-phosphate cytidylyltransferase (EC 2.7.7.60), encoded by RPB_RS14535.
- ATP + 4--cytidine5-diphospho-2-C-methyl-D-erythritol <-> ADP + H+ + 2-phospho-4--cytidine5-diphospho-2-C-methyl-D-erythritol in the cytosol. ATP:4-(Cytidine 5'-diphospho)-2-C-methyl-D-erythritol 2-phosphotransferase (EC 2.7.1.148), encoded by RPB_RS05490.
- 2-phospho-4--cytidine5-diphospho-2-C-methyl-D-erythritol <-> CMP + 2-C-methyl-D-erythritol2-4-cyclodiphosphate in the cytosol. 2-Phospho-4-(cytidine 5'-diphospho)-2-C-methyl-D-erythritol CMP-lyase (cyclizing) (EC 4.6.1.12), encoded by RPB_RS14535.
- NADPH + H+ + 1-Hydroxy-2-methyl-2-butenyl 4-diphosphate -> H2O + NADP + Isopentenyldiphosphate in the cytosol. isopentenyl-diphosphate:NAD(P)+ oxidoreductase (EC 1.17.1.2), encoded by RPB_RS06760 and RPB_RS08705.

Genes: RPB_RS06760, RPB_RS08705, RPB_RS20190, RPB_RS14215, RPB_RS14535, RPB_RS05490, RPB_RS02615, RPB_RS14225, RPB_RS13550